Lactobacillus fabifermentans T30PCM01 (Tjmoutinho/Lactobacillus): Phenylalanine, tyrosine and tryptophan biosynthesis
Organism: Lactiplantibacillus fabifermentans T30PCM01
6 reactions and 5 genes.
The model file names no subsystems; reactions are grouped by the subsystem or pathway that their identifiers have in BiGG, VMH, KEGG or MetaCyc, so a group may be only a fragment of its pathway.

1. ATP:shikimate 3-phosphotransferase, EC 2.7.1.71
   ATP + Shikimate <=> ADP + H+ + 3-phosphoshikimate  (cytosol)
   Genes: 1400520_._3_._peg_._1166

2. Prephenate:NAD+ oxidoreductase(decarboxylating), EC 1.3.1.12
   NAD + Prephenate => NADH + CO2 + p-hydroxyphenylpyruvate  (cytosol)
   Genes: 1400520_._3_._peg_._1165

3. Prephenate:NADP+ oxidoreductase(decarboxylating), EC 1.3.1.13
   NADP + Prephenate => NADPH + CO2 + p-hydroxyphenylpyruvate  (cytosol)
   Genes: 1400520_._3_._peg_._1165

4. Shikimate:NADP+ 3-oxidoreductase, EC 1.1.1.25, 1.1.1.282
   NADP + Shikimate <=> NADPH + H+ + 3-Dehydroshikimate  (cytosol)
   Genes: 1400520_._3_._peg_._2977

5. 5-O-(1-Carboxyvinyl)-3-phosphoshikimate phosphate-lyase (chorismate-forming), EC 4.2.3.5
   5-O--1-Carboxyvinyl-3-phosphoshikimate => Phosphate + Chorismate  (cytosol)
   Genes: 1400520_._3_._peg_._1162

6. 3-Dehydroquinate hydro-lyase, EC 4.2.1.10
   5-Dehydroquinate => H2O + 3-Dehydroshikimate  (cytosol)
   Genes: 1400520_._3_._peg_._2975

Genes: 1400520_._3_._peg_._1166, 1400520_._3_._peg_._1165, 1400520_._3_._peg_._2977, 1400520_._3_._peg_._1162, 1400520_._3_._peg_._2975